One subsystem of Gut microbiome atlas model msp_0738, a genome-scale metabolic model of Prevotella sp. UBA2874 (metagenomic species pangenome msp_0738): 7 reactions.
The model file names no subsystems; reactions are grouped by the subsystem or pathway that their identifiers have in BiGG, VMH, KEGG or MetaCyc, so a group may be only a fragment of its pathway.

reaction | equation | compartment | EC | gene rule | PMID
N-Formylanthranilate amidohydrolase | H2O + Formylanthranilate <-> Formate + H+ + Anthranilate | cytosol | 3.5.1.9 | - | -
N-Formyl-L-kynurenine amidohydrolase | H2O + N-Formylkynurenine <-> Formate + H+ + L-Kynurenine | cytosol | 3.5.1.9 | - | -
Aryl-formylamine amidohydrolase | H2O + 5-Hydroxy-N-formylkynurenine <-> Formate + H+ + 5-Hydroxykynurenine | cytosol | 3.5.1.9 | - | -
Indole-3-acetaldehyde:NAD+ oxidoreductase | H2O + NAD + Indoleacetaldehyde -> NADH + 2 H+ + Indoleacetate | cytosol | 1.2.1.3 | - | -
Acetyl-CoA:aralkylamine N-acetyltransferase | Acetyl-CoA + Serotonin -> CoA + H+ + N-Acetylserotonin | cytosol | 2.3.1.87 | - | -
Indole-3-acetamide amidohydrolase | H2O + Indole-3-acetamide -> NH3 + Indoleacetate | cytosol | 3.5.1.4 | - | -
5-Hydroxyindoleacetaldehyde:NAD+ oxidoreductase | H2O + NAD + 5-Hydroxyindoleacetaldehyde -> NADH + 2 H+ + 5-Hydroxyindoleacetate | cytosol | 1.2.1.3 | - | -

Subsystem: Tryptophan metabolism